AGORA2 Blautia nov ERR2230072: Sulfur metabolism
Organism: Blautia nov ERR2230072
3 reactions and 7 genes.

1. AMP,sulfite:(FAD) oxidoreductase (AMPSO3OX), EC 1.8.99.2
   AMP + FAD + 2 H+ + Sulfite ⇌ 5-adenylyl sulfate(2-) + FADH2  (cytosol)
   Genes: ERR2230072.contigs.RAST.CDS.3086 and ERR2230072.contigs.RAST.CDS.3085
   MetaNetX MNXR85785

2. Sulfate adenyltransferase (SADT2), EC 2.7.7.4
   ATP + GTP + H2O + sulfate → 5-adenylyl sulfate(2-) + GDP + phosphate + Diphosphate  (cytosol)
   Genes: ERR2230072.contigs.RAST.CDS.3088 and ERR2230072.contigs.RAST.CDS.3087
   MetaNetX MNXR69878

3. Thioredoxin reductase (EC 1.8.1.9) (TRDRr)
   H+ + NADPH + Oxidized thioredoxin ⇌ NADP+ + Reduced thioredoxin  (cytosol)
   Genes: ERR2230072.contigs.RAST.CDS.2746 or ERR2230072.contigs.RAST.CDS.1514 or ERR2230072.contigs.RAST.CDS.224
   MetaNetX MNXR84310

Genes: ERR2230072.contigs.RAST.CDS.3086, ERR2230072.contigs.RAST.CDS.3085, ERR2230072.contigs.RAST.CDS.3088, ERR2230072.contigs.RAST.CDS.3087, ERR2230072.contigs.RAST.CDS.2746, ERR2230072.contigs.RAST.CDS.1514, ERR2230072.contigs.RAST.CDS.224